A KEGG organism pathway
Organism: Serratia marcescens SM39 (Prokaryotes > Bacteria > Enterobacteria > Serratia) (part 3 of 10)
The steps and any description are KEGG's general ones. This genome's genes are matched to them by orthology.

Reaction sequence 16
4. 2-Polyprenylphenol <=> 2-Polyprenyl-6-hydroxyphenol. 2-Polyprenylphenol + NADPH + H+ + Oxygen <=> 2-Polyprenyl-6-hydroxyphenol + NADP+ + H2O (R08768, EC 1.14.13.240). Catalysed by 2-polyprenylphenol 6-hydroxylase: visC (SM39_3514).
5. 2-Polyprenyl-6-hydroxyphenol <=> 2-Polyprenyl-6-methoxyphenol. 2-Polyprenyl-6-hydroxyphenol + S-Adenosyl-L-methionine <=> 2-Polyprenyl-6-methoxyphenol + S-Adenosyl-L-homocysteine (R08769, EC 2.1.1.222). Catalysed by 2-polyprenyl-6-hydroxyphenyl methylase / 3-demethylubiquinone-9 3-methyltransferase: ubiG (SM39_2867).
6. 2-Polyprenyl-6-methoxyphenol <=> 2-Methoxy-6-all-trans-polyprenyl-1,4-benzoquinol. 2-Polyprenyl-6-methoxyphenol + Oxygen <=> 2-Methoxy-6-all-trans-polyprenyl-1,4-benzoquinol + H2O (R12658, EC 1.14.13.-). Catalysed by 2-octaprenyl-6-methoxyphenol hydroxylase: ubiH (SM39_3515).
7. 2-Methoxy-6-all-trans-polyprenyl-1,4-benzoquinol <=> 5-Methoxy-2-methyl-3-(all-trans-polyprenyl)benzene-1,4-diol. S-Adenosyl-L-methionine + 2-Methoxy-6-all-trans-polyprenyl-1,4-benzoquinol <=> S-Adenosyl-L-homocysteine + 5-Methoxy-2-methyl-3-(all-trans-polyprenyl)benzene-1,4-diol (R09737, EC 2.1.1.201). Catalysed by demethylmenaquinone methyltransferase / 2-methoxy-6-polyprenyl-1,4-benzoquinol methylase: ubiE (SM39_4259).
8. 5-Methoxy-2-methyl-3-(all-trans-polyprenyl)benzene-1,4-diol <=> 3-Demethylubiquinol. 5-Methoxy-2-methyl-3-(all-trans-polyprenyl)benzene-1,4-diol + Reduced acceptor + Oxygen <=> 3-Demethylubiquinol + Acceptor + H2O (R12067, EC 1.14.99.60). Catalysed by 3-demethoxyubiquinol 3-hydroxylase: ubiF (SM39_0639).
9. 3-Demethylubiquinol <=> Ubiquinol. S-Adenosyl-L-methionine + 3-Demethylubiquinol <=> S-Adenosyl-L-homocysteine + Ubiquinol (R12657, EC 2.1.1.64). Catalysed by 2-polyprenyl-6-hydroxyphenyl methylase / 3-demethylubiquinone-9 3-methyltransferase: ubiG.

Reaction sequence 17
1. Phenylacetic acid <=> Phenylacetyl-CoA. ATP + Phenylacetic acid + CoA <=> AMP + Diphosphate + Phenylacetyl-CoA (R02539, EC 6.2.1.30). Catalysed by phenylacetate-CoA ligase: paaK (SM39_2564).
2. Phenylacetyl-CoA <=> 2-(1,2-Epoxy-1,2-dihydrophenyl)acetyl-CoA. Phenylacetyl-CoA + Oxygen + NADPH + H+ <=> 2-(1,2-Epoxy-1,2-dihydrophenyl)acetyl-CoA + H2O + NADP+ (R09838, EC 1.14.13.149). Catalysed by ring-1,2-phenylacetyl-CoA epoxidase subunit PaaA: paaA (SM39_2554); ring-1,2-phenylacetyl-CoA epoxidase subunit PaaB: paaB (SM39_2555); ring-1,2-phenylacetyl-CoA epoxidase subunit PaaC: paaC (SM39_2556); ring-1,2-phenylacetyl-CoA epoxidase subunit PaaD: paaD (SM39_2557); ring-1,2-phenylacetyl-CoA epoxidase subunit PaaE: paaE (SM39_2558).
3. 2-(1,2-Epoxy-1,2-dihydrophenyl)acetyl-CoA <=> 2-Oxepin-2(3H)-ylideneacetyl-CoA (R09837, EC 5.3.3.18). Catalysed by 2-(1,2-epoxy-1,2-dihydrophenyl)acetyl-CoA isomerase: paaG (SM39_2560).
4. 2-Oxepin-2(3H)-ylideneacetyl-CoA <=> 3-Oxo-5,6-dehydrosuberyl-CoA semialdehyde. 2-Oxepin-2(3H)-ylideneacetyl-CoA + H2O <=> 3-Oxo-5,6-dehydrosuberyl-CoA semialdehyde (R09836, EC 3.3.2.12). Catalysed by oxepin-CoA hydrolase / 3-oxo-5,6-dehydrosuberyl-CoA semialdehyde dehydrogenase: paaZ (SM39_2553).
5. 3-Oxo-5,6-dehydrosuberyl-CoA semialdehyde <=> 3-Oxo-5,6-dehydrosuberyl-CoA. 3-Oxo-5,6-dehydrosuberyl-CoA semialdehyde + NADP+ + H2O <=> 3-Oxo-5,6-dehydrosuberyl-CoA + NADPH + H+ (R09820, EC 1.2.1.91). Catalysed by oxepin-CoA hydrolase / 3-oxo-5,6-dehydrosuberyl-CoA semialdehyde dehydrogenase: paaZ.
6. 3-Oxo-5,6-dehydrosuberyl-CoA <=> 5-Carboxy-2-pentenoyl-CoA. 3-Oxo-5,6-dehydrosuberyl-CoA + CoA <=> 5-Carboxy-2-pentenoyl-CoA + Acetyl-CoA (R09839, EC 2.3.1.223). Catalysed by 3-oxo-5,6-didehydrosuberyl-CoA/3-oxoadipyl-CoA thiolase: paaJ (SM39_2563); 2-(1,2-epoxy-1,2-dihydrophenyl)acetyl-CoA isomerase: paaG.
7. 5-Carboxy-2-pentenoyl-CoA <=> (3S)-3-Hydroxyadipyl-CoA. 5-Carboxy-2-pentenoyl-CoA + H2O <=> (3S)-3-Hydroxyadipyl-CoA (R06942, EC 4.2.1.17). Catalysed by enoyl-CoA hydratase: paaF; 3-hydroxyacyl-CoA dehydrogenase / enoyl-CoA hydratase / 3-hydroxybutyryl-CoA epimerase: fadJ; 3-hydroxyacyl-CoA dehydrogenase / enoyl-CoA hydratase / 3-hydroxybutyryl-CoA epimerase / enoyl-CoA isomerase: fadB.
8. (3S)-3-Hydroxyadipyl-CoA <=> 3-Oxoadipyl-CoA. (3S)-3-Hydroxyadipyl-CoA + NAD+ <=> 3-Oxoadipyl-CoA + NADH + H+ (R06941, EC 1.1.1.157, 1.1.1.35). Catalysed by 3-hydroxybutyryl-CoA dehydrogenase: SM39_1299, paaH (SM39_2561), SM39_4921; 3-hydroxyacyl-CoA dehydrogenase / enoyl-CoA hydratase / 3-hydroxybutyryl-CoA epimerase: fadJ; 3-hydroxyacyl-CoA dehydrogenase / enoyl-CoA hydratase / 3-hydroxybutyryl-CoA epimerase / enoyl-CoA isomerase: fadB.
9. 3-Oxoadipyl-CoA <=> Succinyl-CoA. Succinyl-CoA + Acetyl-CoA <=> CoA + 3-Oxoadipyl-CoA (R00829, EC 2.3.1.16, 2.3.1.174). Catalysed by acetyl-CoA acyltransferase: fadI, fadA; 3-oxo-5,6-didehydrosuberyl-CoA/3-oxoadipyl-CoA thiolase: paaJ.

Reaction sequence 18 (genes listed for only part of it)
1. Sulfur-carrier protein <=> Adenylyl-[sulfur-carrier protein]. Sulfur-carrier protein + ATP <=> Adenylyl-[sulfur-carrier protein] + Diphosphate (R07459, EC 2.7.7.73). Catalysed by sulfur carrier protein ThiS adenylyltransferase: thiF (SM39_4219).
2. Adenylyl-[sulfur-carrier protein] <=> Thiocarboxy-[sulfur-carrier protein]. [Enzyme]-S-sulfanylcysteine + Adenylyl-[sulfur-carrier protein] + Reduced acceptor <=> AMP + Thiocarboxy-[sulfur-carrier protein] + [Enzyme]-cysteine + Acceptor (R07461, EC 2.8.1.4). Catalysed by tRNA uracil 4-sulfurtransferase: thiI (SM39_0385).
3. New starting compound: L-Tyrosine <=> Iminoglycine. L-Tyrosine + S-Adenosyl-L-methionine + Reduced acceptor <=> Iminoglycine + 4-Cresol + 5'-Deoxyadenosine + L-Methionine + Acceptor (R10246, EC 4.1.99.19). Catalysed by 2-iminoacetate synthase: thiH (SM39_4222).
4. 1-Deoxy-D-xylulose 5-phosphate + Iminoglycine + Thiocarboxy-[sulfur-carrier protein] <=> 2-[(2R,5Z)-2-Carboxy-4-methylthiazol-5(2H)-ylidene]ethyl phosphate. 1-Deoxy-D-xylulose 5-phosphate + Iminoglycine + Thiocarboxy-[sulfur-carrier protein] <=> 2-[(2R,5Z)-2-Carboxy-4-methylthiazol-5(2H)-ylidene]ethyl phosphate + Sulfur-carrier protein + 2 H2O (R10247, EC 2.8.1.10). Catalysed by thiazole synthase: thiG (SM39_4221).
5. 2-[(2R,5Z)-2-Carboxy-4-methylthiazol-5(2H)-ylidene]ethyl phosphate <=> 2-(2-Carboxy-4-methylthiazol-5-yl)ethyl phosphate. Reaction R09977. No gene is listed for this step.
6. New starting compound: Aminoimidazole ribotide <=> 4-Amino-2-methyl-5-(phosphooxymethyl)pyrimidine. Aminoimidazole ribotide + S-Adenosyl-L-methionine <=> 4-Amino-2-methyl-5-(phosphooxymethyl)pyrimidine + 5'-Deoxyadenosine + L-Methionine + Formate + CO (R03472, EC 4.1.99.17). Catalysed by phosphomethylpyrimidine synthase: thiC (SM39_4217).
7. 4-Amino-2-methyl-5-(phosphooxymethyl)pyrimidine <=> 4-Amino-5-hydroxymethyl-2-methylpyrimidine diphosphate. ATP + 4-Amino-2-methyl-5-(phosphooxymethyl)pyrimidine <=> ADP + 4-Amino-5-hydroxymethyl-2-methylpyrimidine diphosphate (R04509, EC 2.7.4.7). Catalysed by hydroxymethylpyrimidine/phosphomethylpyrimidine kinase: thiD (SM39_3183).
8. 4-Amino-5-hydroxymethyl-2-methylpyrimidine diphosphate + 2-(2-Carboxy-4-methylthiazol-5-yl)ethyl phosphate <=> Thiamin monophosphate. 4-Amino-5-hydroxymethyl-2-methylpyrimidine diphosphate + 2-(2-Carboxy-4-methylthiazol-5-yl)ethyl phosphate <=> Thiamin monophosphate + Diphosphate + CO2 (R10712, EC 2.5.1.3). Catalysed by thiamine-phosphate pyrophosphorylase: thiE (SM39_4218).
9. Thiamin monophosphate <=> Thiamin diphosphate. ATP + Thiamin monophosphate <=> ADP + Thiamin diphosphate (R00617, EC 2.7.4.16). Catalysed by thiamine-monophosphate kinase: thiL (SM39_0379).

Reaction sequence 19
1. ADP <=> dADP. dADP + Thioredoxin disulfide + H2O <=> Thioredoxin + ADP (R02017, EC 1.17.4.1). Catalysed by ribonucleoside-diphosphate reductase alpha chain: nrdA (SM39_2868), nrdE (SM39_3325); ribonucleoside-diphosphate reductase beta chain: nrdB (SM39_2869), nrdF (SM39_3326).
2. dADP <=> dATP. ATP + dADP <=> ADP + dATP (R01137, EC 2.7.4.6). Catalysed by nucleoside-diphosphate kinase: ndk (SM39_3219).
3. New starting compound: GDP <=> dGDP. dGDP + Thioredoxin disulfide + H2O <=> GDP + Thioredoxin (R02019, EC 1.17.4.1). Catalysed by ribonucleoside-diphosphate reductase alpha chain: nrdA, nrdE; ribonucleoside-diphosphate reductase beta chain: nrdB, nrdF.
4. dGDP <=> dGTP. ATP + dGDP <=> ADP + dGTP (R01857, EC 2.7.4.6). Catalysed by nucleoside-diphosphate kinase: ndk.
5. New starting compound: CDP <=> dCDP. dCDP + Thioredoxin disulfide + H2O <=> Thioredoxin + CDP (R02024, EC 1.17.4.1). Catalysed by ribonucleoside-diphosphate reductase alpha chain: nrdA, nrdE; ribonucleoside-diphosphate reductase beta chain: nrdB, nrdF.
6. dCDP <=> dCTP. ATP + dCDP <=> ADP + dCTP (R02326, EC 2.7.4.6). Catalysed by nucleoside-diphosphate kinase: ndk.
7. New starting compound: UDP <=> dUDP. dUDP + Thioredoxin disulfide + H2O <=> Thioredoxin + UDP (R02018, EC 1.17.4.1). Catalysed by ribonucleoside-diphosphate reductase alpha chain: nrdA, nrdE; ribonucleoside-diphosphate reductase beta chain: nrdB, nrdF.
8. dUDP <=> dUTP. ATP + dUDP <=> ADP + dUTP (R02331, EC 2.7.4.6). Catalysed by nucleoside-diphosphate kinase: ndk.

Reaction sequence 20
1. Oxaloacetate <=> Phosphoenolpyruvate. ATP + Oxaloacetate <=> ADP + Phosphoenolpyruvate + CO2 (R00341, EC 4.1.1.49). Catalysed by phosphoenolpyruvate carboxykinase (ATP): pckA (SM39_1551), SM39_4067.
2. Phosphoenolpyruvate <=> 2-Phospho-D-glycerate. Reaction R00658 (eno, SM39_1868), as in step 9 of reaction sequence 12.
3. 2-Phospho-D-glycerate <=> 3-Phospho-D-glycerate. Reaction R01518 (gpmA, SM39_4562, gpmB), as in step 8 of reaction sequence 12.
4. 3-Phospho-D-glycerate <=> 3-Phospho-D-glyceroyl phosphate. Reaction R01512 (pgk), as in step 7 of reaction sequence 12.
5. 3-Phospho-D-glyceroyl phosphate <=> D-Glyceraldehyde 3-phosphate. Reaction R01061 (gapA, SM39_2617), as in step 6 of reaction sequence 12.
6. D-Glyceraldehyde 3-phosphate <=> Glycerone phosphate. Reaction R01015 (tpiA), as in step 5 of reaction sequence 12.
7. Glycerone phosphate + D-Glyceraldehyde 3-phosphate <=> D-Fructose 1,6-bisphosphate. Reaction R01068 (fbaA, fbaB), as in step 4 of reaction sequence 12.
8. D-Fructose 1,6-bisphosphate <=> D-Fructose 6-phosphate. D-Fructose 1,6-bisphosphate + H2O <=> D-Fructose 6-phosphate + Orthophosphate (R00762, EC 3.1.3.11). Catalysed by fructose-1,6-bisphosphatase II: glpX (SM39_4623); fructose-1,6-bisphosphatase I: fbp (SM39_4746).

Reaction sequence 21
1. L-Glutamyl-tRNA(Glu) <=> (S)-4-Amino-5-oxopentanoate. Reaction R04109 (hemA), as in step 2 of reaction sequence 9.
2. (S)-4-Amino-5-oxopentanoate <=> 5-Aminolevulinate. Reaction R02272 (hemL), as in step 3 of reaction sequence 9.
3. 5-Aminolevulinate <=> Porphobilinogen. Reaction R00036 (hemB), as in step 4 of reaction sequence 9.
4. Porphobilinogen <=> Hydroxymethylbilane. Reaction R00084 (hemC), as in step 5 of reaction sequence 9.
5. Hydroxymethylbilane <=> Uroporphyrinogen III. Reaction R03165 (hemD), as in step 6 of reaction sequence 9.
6. Uroporphyrinogen III <=> Precorrin 2. 2 S-Adenosyl-L-methionine + Uroporphyrinogen III <=> 2 S-Adenosyl-L-homocysteine + Precorrin 2 (R03194, EC 2.1.1.107). Catalysed by uroporphyrin-III C-methyltransferase / precorrin-2 dehydrogenase / sirohydrochlorin ferrochelatase: cysG (SM39_0128), SM39_4049; uroporphyrin-III C-methyltransferase: SM39_1886; uroporphyrin-III C-methyltransferase: hemX (SM39_4325).
7. Precorrin 2 <=> Sirohydrochlorin. Precorrin 2 + NAD+ <=> Sirohydrochlorin + NADH + H+ (R03947, EC 1.3.1.76). Catalysed by uroporphyrin-III C-methyltransferase / precorrin-2 dehydrogenase / sirohydrochlorin ferrochelatase: cysG, SM39_4049.
8. Sirohydrochlorin <=> Siroheme. Siroheme + 2 H+ <=> Fe2+ + Sirohydrochlorin (R02864, EC 4.99.1.4). Catalysed by uroporphyrin-III C-methyltransferase / precorrin-2 dehydrogenase / sirohydrochlorin ferrochelatase: cysG, SM39_4049.

Reaction sequence 22
1. Chorismate <=> 4-Hydroxybenzoate. Reaction R01302 (ubiC), as in step 1 of reaction sequence 16.
2. 4-Hydroxybenzoate + all-trans-Polyprenyl diphosphate <=> 4-Hydroxy-3-polyprenylbenzoate. Reaction R05000 (ubiA), as in step 2 of reaction sequence 16.
3. 4-Hydroxy-3-polyprenylbenzoate <=> 2-Polyprenylphenol. Reaction R04985 (ubiD, ubiX), as in step 3 of reaction sequence 16.
4. 2-Polyprenylphenol <=> 2-Polyprenyl-6-hydroxyphenol. 2-Polyprenylphenol + Prephenate + Acceptor <=> 2-Polyprenyl-6-hydroxyphenol + Phenylpyruvate + CO2 + Reduced acceptor (R13439, EC 1.97.1.15). Catalysed by 2-(all-trans-polyprenyl)phenol 6-hydroxylase (prephenate) UbiU: SM39_4788; 2-(all-trans-polyprenyl)phenol 6-hydroxylase (prephenate) UbiV: SM39_4787.
5. 2-Polyprenyl-6-hydroxyphenol <=> 2-Polyprenyl-6-methoxyphenol. Reaction R08769 (ubiG), as in step 5 of reaction sequence 16.
6. 2-Polyprenyl-6-methoxyphenol <=> 2-Methoxy-6-all-trans-polyprenyl-1,4-benzoquinol. 2-Polyprenyl-6-methoxyphenol + Prephenate + Acceptor <=> 2-Methoxy-6-all-trans-polyprenyl-1,4-benzoquinol + Phenylpyruvate + CO2 + Reduced acceptor (R13440, EC 1.97.1.15). Catalysed by 2-(all-trans-polyprenyl)phenol 6-hydroxylase (prephenate) UbiU: SM39_4788; 2-(all-trans-polyprenyl)phenol 6-hydroxylase (prephenate) UbiV: SM39_4787.
7. 2-Methoxy-6-all-trans-polyprenyl-1,4-benzoquinol <=> 5-Methoxy-2-methyl-3-(all-trans-polyprenyl)benzene-1,4-diol. Reaction R09737 (ubiE), as in step 7 of reaction sequence 16.
8. 5-Methoxy-2-methyl-3-(all-trans-polyprenyl)benzene-1,4-diol <=> 3-Demethylubiquinol. 5-Methoxy-2-methyl-3-(all-trans-polyprenyl)benzene-1,4-diol + Prephenate + Acceptor <=> 3-Demethylubiquinol + Phenylpyruvate + CO2 + Reduced acceptor (R13441, EC 1.97.1.15). Catalysed by 2-(all-trans-polyprenyl)phenol 6-hydroxylase (prephenate) UbiU: SM39_4788; 2-(all-trans-polyprenyl)phenol 6-hydroxylase (prephenate) UbiV: SM39_4787.
9. 3-Demethylubiquinol <=> Ubiquinol. Reaction R12657 (ubiG), as in step 9 of reaction sequence 16.

Reaction sequence 23
1. GTP <=> Formamidopyrimidine nucleoside triphosphate. Reaction R00428 (folE, SM39_2059), as in step 1 of reaction sequence 3.
2. Formamidopyrimidine nucleoside triphosphate <=> 2,5-Diaminopyrimidine nucleoside triphosphate. Reaction R05046 (folE, SM39_2059), as in step 2 of reaction sequence 3.
3. 2,5-Diaminopyrimidine nucleoside triphosphate <=> 2,5-Diamino-6-(5'-triphosphoryl-3',4'-trihydroxy-2'-oxopentyl)-amino-4-oxopyrimidine. Reaction R05048 (folE, SM39_2059), as in step 3 of reaction sequence 3.
4. 2,5-Diamino-6-(5'-triphosphoryl-3',4'-trihydroxy-2'-oxopentyl)-amino-4-oxopyrimidine <=> 7,8-Dihydroneopterin 3'-triphosphate. Reaction R04639 (folE, SM39_2059), as in step 4 of reaction sequence 3.
5. 7,8-Dihydroneopterin 3'-triphosphate <=> 6-Carboxy-5,6,7,8-tetrahydropterin. 7,8-Dihydroneopterin 3'-triphosphate + H2O <=> 6-Carboxy-5,6,7,8-tetrahydropterin + Acetaldehyde + Triphosphate (R09959, EC 4.1.2.50). Catalysed by 6-pyruvoyltetrahydropterin/6-carboxytetrahydropterin synthase: sscR (SM39_0121).
6. 6-Carboxy-5,6,7,8-tetrahydropterin <=> 7-Carboxy-7-carbaguanine. 6-Carboxy-5,6,7,8-tetrahydropterin <=> 7-Carboxy-7-carbaguanine + Ammonia (R10002, EC 4.3.99.3). Catalysed by 7-carboxy-7-deazaguanine synthase: SM39_0118.
7. 7-Carboxy-7-carbaguanine <=> 7-Cyano-7-carbaguanine. 2 ATP + Ammonia + 7-Carboxy-7-carbaguanine <=> 2 AMP + 2 Diphosphate + 7-Cyano-7-carbaguanine (R09978, EC 6.3.4.20). Catalysed by 7-cyano-7-deazaguanine synthase: SM39_0409.
8. 7-Cyano-7-carbaguanine <=> 7-Aminomethyl-7-carbaguanine. 7-Aminomethyl-7-carbaguanine + 2 NADP+ <=> 7-Cyano-7-carbaguanine + 2 NADPH + 2 H+ (R07605, EC 1.7.1.13). Catalysed by 7-cyano-7-deazaguanine reductase: queF (SM39_3402), SM39_3661.

Reaction sequence 24 (genes listed for only part of it)
1. Oxaloacetate + Propanoyl-CoA <=> 2-Methylcitrate. 2-Methylcitrate + CoA <=> Propanoyl-CoA + Oxaloacetate + H2O (R00931, EC 2.3.3.5). Catalysed by 2-methylcitrate synthase: prpC.
2. 2-Methylcitrate <=> 2-Methyl-trans-aconitate. Reaction R11263. No gene is listed for this step.
3. 2-Methyl-trans-aconitate <=> (Z)-But-2-ene-1,2,3-tricarboxylate. Reaction R11264. No gene is listed for this step.
Alternative to steps 2-3: 2-Methylcitrate <=> (Z)-But-2-ene-1,2,3-tricarboxylate. 2-Methylcitrate <=> (Z)-But-2-ene-1,2,3-tricarboxylate + H2O (R04424, EC 4.2.1.79). Catalysed by 2-methylcitrate dehydratase: prpD (SM39_0904).
4. (Z)-But-2-ene-1,2,3-tricarboxylate <=> (2S,3R)-3-Hydroxybutane-1,2,3-tricarboxylate. (2S,3R)-3-Hydroxybutane-1,2,3-tricarboxylate <=> (Z)-But-2-ene-1,2,3-tricarboxylate + H2O (R04425, EC 4.2.1.99). Catalysed by aconitate hydratase 2 / 2-methylisocitrate dehydratase: acnB; aconitate hydratase A / 2-methylisocitrate dehydratase: acnA.
5. (2S,3R)-3-Hydroxybutane-1,2,3-tricarboxylate <=> Succinate. (2S,3R)-3-Hydroxybutane-1,2,3-tricarboxylate <=> Pyruvate + Succinate (R00409, EC 4.1.3.30). Catalysed by isocitrate/methylisocitrate lyase: aceA (SM39_3952); methylisocitrate lyase: prpB (SM39_0902).
6. Succinate <=> Fumarate. Reaction R02164 (sdhA, sdhB, sdhC, sdhD, frdA, frdB, frdC, frdD), as in step 8 of reaction sequence 4.
7. Fumarate <=> (S)-Malate. Reaction R01082 (fumA, fumC), as in step 9 of reaction sequence 4.
8. (S)-Malate <=> Oxaloacetate. Reaction R00342 (mdh), as in step 10 of reaction sequence 4. Alternatively: Reaction R00361 (mqo), as in step 10 of reaction sequence 4.

Reaction sequence 25
1. Phosphoenolpyruvate + D-Erythrose 4-phosphate <=> 2-Dehydro-3-deoxy-D-arabino-heptonate 7-phosphate. Phosphoenolpyruvate + D-Erythrose 4-phosphate + H2O <=> 2-Dehydro-3-deoxy-D-arabino-heptonate 7-phosphate + Orthophosphate (R01826, EC 2.5.1.54). Catalysed by 3-deoxy-7-phosphoheptulonate synthase: aroF (SM39_0179), aroG (SM39_0703), aroH (SM39_1634).
2. 2-Dehydro-3-deoxy-D-arabino-heptonate 7-phosphate <=> 3-Dehydroquinate. 2-Dehydro-3-deoxy-D-arabino-heptonate 7-phosphate <=> 3-Dehydroquinate + Orthophosphate (R03083, EC 4.2.3.4). Catalysed by 3-dehydroquinate synthase: aroB (SM39_4055).
3. 3-Dehydroquinate <=> 3-Dehydroshikimate. 3-Dehydroquinate <=> 3-Dehydroshikimate + H2O (R03084, EC 4.2.1.10). Catalysed by 3-dehydroquinate dehydratase II: SM39_3872.
4. 3-Dehydroshikimate <=> Shikimate. Shikimate + NADP+ <=> 3-Dehydroshikimate + NADPH + H+ (R02413, EC 1.1.1.25). Catalysed by shikimate dehydrogenase: aroE (SM39_3956).
5. Shikimate <=> Shikimate 3-phosphate. ATP + Shikimate <=> ADP + Shikimate 3-phosphate (R02412, EC 2.7.1.71). Catalysed by shikimate kinase: aroL (SM39_0335), aroK (SM39_4056).
6. Shikimate 3-phosphate <=> 5-O-(1-Carboxyvinyl)-3-phosphoshikimate. Phosphoenolpyruvate + Shikimate 3-phosphate <=> Orthophosphate + 5-O-(1-Carboxyvinyl)-3-phosphoshikimate (R03460, EC 2.5.1.19). Catalysed by 3-phosphoshikimate 1-carboxyvinyltransferase: aroA (SM39_1161).
7. 5-O-(1-Carboxyvinyl)-3-phosphoshikimate <=> Chorismate. 5-O-(1-Carboxyvinyl)-3-phosphoshikimate <=> Chorismate + Orthophosphate (R01714, EC 4.2.3.5). Catalysed by chorismate synthase: aroC (SM39_2969).

Reaction sequence 26
1. L-Aspartate <=> Iminoaspartate. L-Aspartate + Oxygen <=> Iminoaspartate + Hydrogen peroxide (R00481, EC 1.4.3.16). Catalysed by L-aspartate oxidase: nadB (SM39_3275). Alternatively: L-Aspartate + NAD+ <=> Iminoaspartate + NADH + H+ (R07410, EC 1.4.1.21). Catalysed by aspartate dehydrogenase: SM39_3550. Alternatively: L-Aspartate + NADP+ <=> Iminoaspartate + NADPH + H+ (R07407, EC 1.4.1.21). Catalysed by aspartate dehydrogenase: SM39_3550.
2. Iminoaspartate <=> Quinolinate. Quinolinate + 2 H2O + Orthophosphate <=> Iminoaspartate + Glycerone phosphate (R04292, EC 2.5.1.72). Catalysed by quinolinate synthase: nadA (SM39_0698).
3. Quinolinate <=> Nicotinate D-ribonucleotide. Nicotinate D-ribonucleotide + Diphosphate + CO2 <=> Quinolinate + 5-Phospho-alpha-D-ribose 1-diphosphate (R03348, EC 2.4.2.19). Catalysed by nicotinate-nucleotide pyrophosphorylase (carboxylating): nadC (SM39_0093).
4. Nicotinate D-ribonucleotide <=> Deamino-NAD+. ATP + Nicotinate D-ribonucleotide <=> Diphosphate + Deamino-NAD+ (R03005, EC 2.7.7.1, 2.7.7.18). Catalysed by nicotinate-nucleotide adenylyltransferase: nadD (SM39_0620); HTH-type transcriptional regulator, transcriptional repressor of NAD biosynthesis genes: nadR (SM39_5005).
5. Deamino-NAD+ <=> NAD+. ATP + Deamino-NAD+ + L-Glutamine + H2O <=> AMP + Diphosphate + NAD+ + L-Glutamate (R00257, EC 6.3.5.1). Catalysed by NAD+ synthase (glutamine-hydrolysing): SM39_3249.

Reaction sequence 27
1. D-Erythrose 4-phosphate <=> 4-Phospho-D-erythronate. D-Erythrose 4-phosphate + NAD+ + H2O <=> 4-Phospho-D-erythronate + NADH + H+ (R01825, EC 1.2.1.72). Catalysed by D-erythrose 4-phosphate dehydrogenase: epd (SM39_3535).
2. 4-Phospho-D-erythronate <=> 2-Oxo-3-hydroxy-4-phosphobutanoate. 4-Phospho-D-erythronate + NAD+ <=> 2-Oxo-3-hydroxy-4-phosphobutanoate + NADH + H+ (R04210, EC 1.1.1.290). Catalysed by erythronate-4-phosphate dehydrogenase: pdxB (SM39_2939).
3. 2-Oxo-3-hydroxy-4-phosphobutanoate <=> O-Phospho-4-hydroxy-L-threonine. O-Phospho-4-hydroxy-L-threonine + 2-Oxoglutarate <=> 2-Oxo-3-hydroxy-4-phosphobutanoate + L-Glutamate (R05085, EC 2.6.1.52). Catalysed by phosphoserine aminotransferase: serC (SM39_1160).
4. O-Phospho-4-hydroxy-L-threonine <=> 2-Amino-3-oxo-4-phosphonooxybutyrate. O-Phospho-4-hydroxy-L-threonine + NAD+ <=> 2-Amino-3-oxo-4-phosphonooxybutyrate + NADH + H+ (R05681, EC 1.1.1.262). Catalysed by 4-hydroxythreonine-4-phosphate dehydrogenase: pdxA (SM39_0039), SM39_1096.
5. 2-Amino-3-oxo-4-phosphonooxybutyrate <=> 3-Amino-2-oxopropyl phosphate. 2-Amino-3-oxo-4-phosphonooxybutyrate <=> 3-Amino-2-oxopropyl phosphate + CO2 (R07406, EC 1.1.1.262). Catalysed by 4-hydroxythreonine-4-phosphate dehydrogenase: pdxA, SM39_1096.
6. 3-Amino-2-oxopropyl phosphate <=> Pyridoxine phosphate. 3-Amino-2-oxopropyl phosphate + 1-Deoxy-D-xylulose 5-phosphate <=> Pyridoxine phosphate + Orthophosphate + 2 H2O (R05838, EC 2.6.99.2). Catalysed by pyridoxine 5-phosphate synthase: pdxJ (SM39_3264).
7. Pyridoxine phosphate <=> Pyridoxal phosphate. Pyridoxine phosphate + Oxygen <=> Hydrogen peroxide + Pyridoxal phosphate (R00278, EC 1.4.3.5). Catalysed by pyridoxamine 5'-phosphate oxidase: pdxH (SM39_1682).

Reaction sequence 28
1. D-Fructose 6-phosphate <=> D-Glucosamine 6-phosphate. L-Glutamine + D-Fructose 6-phosphate <=> L-Glutamate + D-Glucosamine 6-phosphate (R00768, EC 2.6.1.16). Catalysed by glutamine---fructose-6-phosphate transaminase (isomerizing): glmS (SM39_4469).
2. D-Glucosamine 6-phosphate <=> alpha-D-Glucosamine 1-phosphate. alpha-D-Glucosamine 1-phosphate <=> D-Glucosamine 6-phosphate (R02060, EC 5.4.2.10). Catalysed by phosphoglucosamine mutase: glmM (SM39_4769).
3. alpha-D-Glucosamine 1-phosphate <=> N-Acetyl-alpha-D-glucosamine 1-phosphate. Acetyl-CoA + alpha-D-Glucosamine 1-phosphate <=> CoA + N-Acetyl-alpha-D-glucosamine 1-phosphate (R05332, EC 2.3.1.157). Catalysed by bifunctional UDP-N-acetylglucosamine pyrophosphorylase / glucosamine-1-phosphate N-acetyltransferase: glmU (SM39_4470).
4. N-Acetyl-alpha-D-glucosamine 1-phosphate <=> UDP-N-acetyl-alpha-D-glucosamine. UTP + N-Acetyl-alpha-D-glucosamine 1-phosphate <=> Diphosphate + UDP-N-acetyl-alpha-D-glucosamine (R00416, EC 2.7.7.23). Catalysed by bifunctional UDP-N-acetylglucosamine pyrophosphorylase / glucosamine-1-phosphate N-acetyltransferase: glmU.
5. UDP-N-acetyl-alpha-D-glucosamine <=> UDP-N-acetyl-3-(1-carboxyvinyl)-D-glucosamine. Phosphoenolpyruvate + UDP-N-acetyl-alpha-D-glucosamine <=> UDP-N-acetyl-3-(1-carboxyvinyl)-D-glucosamine + Orthophosphate (R00660, EC 2.5.1.7). Catalysed by UDP-N-acetylglucosamine 1-carboxyvinyltransferase: murA (SM39_3811).
6. UDP-N-acetyl-3-(1-carboxyvinyl)-D-glucosamine <=> UDP-N-acetylmuramate. UDP-N-acetylmuramate + NAD+ <=> UDP-N-acetyl-3-(1-carboxyvinyl)-D-glucosamine + NADH + H+ (R03191, EC 1.3.1.98). Catalysed by UDP-N-acetylmuramate dehydrogenase: murB (SM39_4241). Alternatively: UDP-N-acetylmuramate + NADP+ <=> UDP-N-acetyl-3-(1-carboxyvinyl)-D-glucosamine + NADPH + H+ (R03192, EC 1.3.1.98). Catalysed by UDP-N-acetylmuramate dehydrogenase: murB.

Reaction sequence 29
1. Chorismate <=> Anthranilate. Chorismate + Ammonia <=> Anthranilate + Pyruvate + H2O (R00985, EC 4.1.3.27). Catalysed by anthranilate synthase component I: trpE (SM39_2136); anthranilate synthase component II: trpG (SM39_2137). Alternatively: Chorismate + L-Glutamine <=> Anthranilate + Pyruvate + L-Glutamate (R00986, EC 4.1.3.27). Catalysed by anthranilate synthase component I: trpE; anthranilate synthase component II: trpG.
2. Anthranilate <=> N-(5-Phospho-D-ribosyl)anthranilate. N-(5-Phospho-D-ribosyl)anthranilate + Diphosphate <=> Anthranilate + 5-Phospho-alpha-D-ribose 1-diphosphate (R01073, EC 2.4.2.18). Catalysed by anthranilate phosphoribosyltransferase: trpD (SM39_2138).
3. N-(5-Phospho-D-ribosyl)anthranilate <=> 1-(2-Carboxyphenylamino)-1-deoxy-D-ribulose 5-phosphate (R03509, EC 5.3.1.24). Catalysed by indole-3-glycerol phosphate synthase / phosphoribosylanthranilate isomerase: trpC (SM39_2139).
4. 1-(2-Carboxyphenylamino)-1-deoxy-D-ribulose 5-phosphate <=> Indoleglycerol phosphate. 1-(2-Carboxyphenylamino)-1-deoxy-D-ribulose 5-phosphate <=> Indoleglycerol phosphate + CO2 + H2O (R03508, EC 4.1.1.48). Catalysed by indole-3-glycerol phosphate synthase / phosphoribosylanthranilate isomerase: trpC.
5. Indoleglycerol phosphate <=> L-Tryptophan. L-Serine + Indoleglycerol phosphate <=> L-Tryptophan + D-Glyceraldehyde 3-phosphate + H2O (R02722, EC 4.2.1.20). Catalysed by tryptophan synthase alpha chain: trpA (SM39_2141); tryptophan synthase beta chain: trpB (SM39_2140).

Reaction sequence 30
1. L-Glutamine <=> Carbamoyl phosphate. 2 ATP + L-Glutamine + HCO3- + H2O <=> 2 ADP + Orthophosphate + L-Glutamate + Carbamoyl phosphate (R00575, EC 6.3.5.5). Catalysed by carbamoyl-phosphate synthase large subunit: carB (SM39_0028); carbamoyl-phosphate synthase small subunit: carA (SM39_0027).
2. Carbamoyl phosphate <=> N-Carbamoyl-L-aspartate. Carbamoyl phosphate + L-Aspartate <=> Orthophosphate + N-Carbamoyl-L-aspartate (R01397, EC 2.1.3.2). Catalysed by aspartate carbamoyltransferase catalytic subunit: pyrB (SM39_4823); aspartate carbamoyltransferase regulatory subunit: pyrI (SM39_4822).
3. N-Carbamoyl-L-aspartate <=> (S)-Dihydroorotate. (S)-Dihydroorotate + H2O <=> N-Carbamoyl-L-aspartate (R01993, EC 3.5.2.3). Catalysed by dihydroorotase: pyrC (SM39_1366), SM39_3836.
4. (S)-Dihydroorotate <=> Orotate. (S)-Dihydroorotate + Quinone <=> Orotate + Hydroquinone (R01868, EC 1.3.5.2). Catalysed by dihydroorotate dehydrogenase: pyrD (SM39_1194).
5. Orotate + 5-Phospho-alpha-D-ribose 1-diphosphate <=> Orotidine 5'-phosphate. Orotidine 5'-phosphate + Diphosphate <=> Orotate + 5-Phospho-alpha-D-ribose 1-diphosphate (R01870, EC 2.4.2.10). Catalysed by orotate phosphoribosyltransferase: pyrE (SM39_4535).
6. Orotidine 5'-phosphate <=> UMP. Orotidine 5'-phosphate <=> UMP + CO2 (R00965, EC 4.1.1.23). Catalysed by orotidine-5'-phosphate decarboxylase: pyrF (SM39_2087).

Reaction sequence 31
1. Acetyl-CoA + Oxaloacetate <=> Citrate. Reaction R00351 (gltA, prpC), as in step 1 of reaction sequence 4.
2. Citrate <=> cis-Aconitate. Reaction R01325 (acnA, acnB), as in step 2 of reaction sequence 4.
3. cis-Aconitate <=> Isocitrate. Reaction R01900 (acnA, acnB), as in step 2 of reaction sequence 4.
4. Isocitrate <=> Glyoxylate. Isocitrate <=> Succinate + Glyoxylate (R00479, EC 4.1.3.1). Catalysed by isocitrate/methylisocitrate lyase: aceA.
5. Acetyl-CoA + Glyoxylate <=> (S)-Malate. (S)-Malate + CoA <=> Acetyl-CoA + H2O + Glyoxylate (R00472, EC 2.3.3.9). Catalysed by malate synthase: aceB (SM39_3953).
6. (S)-Malate <=> Oxaloacetate. Reaction R00342 (mdh), as in step 10 of reaction sequence 4.

Reaction sequence 32
1. UDP-glucose <=> UDP-glucuronate. UDP-glucose + H2O + 2 NAD+ <=> UDP-glucuronate + 2 NADH + 2 H+ (R00286, EC 1.1.1.22). Catalysed by UDPglucose 6-dehydrogenase: ugd (SM39_2181).

Name of this pathway: Metabolic pathways - Serratia marcescens SM39
KEGG pathway smar01100
